One subsystem of AGORA2 Staphylococcus aureus subsp aureus str JKD6008, a genome-scale metabolic model of Staphylococcus aureus subsp aureus str JKD6008, version 2.01: 24 reactions and 20 genes.

- chorismate + L-glutamine -> 4-amino-4-deoxychorismate + L-glutamate in the cytosol. 4-amino-4-deoxychorismate synthase (EC 2.6.1.85), encoded by 546342.4.762_21.peg or 546342.4.763_22.peg.
- 4-amino-4-deoxychorismate -> 4-Aminobenzoate + proton + Pyruvate in the cytosol. 4-aminobenzoate synthase (EC 4.1.3.38), encoded by 546342.4.764.peg.
- 2-Amino-4-hydroxy-6-hydroxymethyl-7,8-dihydropteridine + 4-Aminobenzoate -> Dihydropteroate + Water in the cytosol. dihydropteroate synthase (EC 2.5.1.15), encoded by SAA6008_RS02700.
- ATP + Dihydropteroate + L-glutamate -> ADP + 7,8-Dihydrofolate + proton + hydrogenphosphate in the cytosol. dihydrofolate synthase (EC 6.3.2.12), encoded by 546342.4.1719_11_19.peg.
- 7,8-Dihydrofolate + Nicotinamide adenine dinucleotide phosphate <-> Folate + Nicotinamide adenine dinucleotide phosphate - reduced in the cytosol. dihydrofolate reductase (EC 1.5.1.3), encoded by SAA6008_RS07385 or SAA6008_RS10650.
- 7,8-Dihydrofolate + proton + Nicotinamide adenine dinucleotide phosphate - reduced <-> Nicotinamide adenine dinucleotide phosphate + 5,6,7,8-Tetrahydrofolate in the cytosol. Dihydrofolate Reductase (EC 1.5.1.3), encoded by 546342.4.1473_12.peg or 546342.4.2073_12.peg.
- ATP + L-glutamate + 5,6,7,8-Tetrahydrofolate -> ADP + proton + hydrogenphosphate + Tetrahydrofolyl-[Glu](2) in the cytosol. TetrahydrofolateL-glutamate gamma-ligase (ADP-forming) (EC 6.3.2.17), encoded by 546342.4.1719_11_19.peg.
- ATP + Formate + 5,6,7,8-Tetrahydrofolate -> 10-Formyltetrahydrofolate + ADP + hydrogenphosphate in the cytosol. Formate-Tetrahydrofolate Ligase (EC 6.3.2.17), encoded by SAA6008_RS09005.
- 10-Formyltetrahydrofolate + ATP + 4 L-glutamate -> 10-formyltetrahydrofolate-[Glu](5) + ADP + 3 Water + proton + hydrogenphosphate in the cytosol. Folylpolyglutamate Synthetase (10Fthf) (EC 6.3.2.17), encoded by SAA6008_RS08610 and SAA6008_RS08610.
- Water + 5,10-Methenyltetrahydrofolate <-> 10-Formyltetrahydrofolate + proton in the cytosol. Methenyltetrahydrofolate Cyclohydrolase (EC 3.5.4.9), encoded by SAA6008_RS09005 or (SAA6008_RS05375 and SAA6008_RS05375).
- 2-Amino-4-hydroxy-6-hydroxymethyl-7,8-dihydropteridine diphosphate + 4-Aminobenzoate -> Dihydropteroate + Diphosphate in the cytosol. dihydropteroate synthase (EC 2.5.1.15), encoded by 546342.4.542.peg.
- 7,8-dihydroneopterin 3-triphosphate(4-) + 3 Water -> Dihydroneopterin + 2 proton + 3 hydrogenphosphate in the cytosol. alkaline phosphatase (Dihydroneopterin) (EC 3.1.3.1), encoded by SAA6008_RS14680.
- Dihydroneopterin -> 2-Amino-4-hydroxy-6-hydroxymethyl-7,8-dihydropteridine + glycolaldehyde in the cytosol. dihydroneopterin aldolase (EC 4.1.2.25), encoded by 546342.4.543_7.peg.
- 2-Amino-4-hydroxy-6-hydroxymethyl-7,8-dihydropteridine + ATP -> 2-Amino-4-hydroxy-6-hydroxymethyl-7,8-dihydropteridine diphosphate + AMP + proton in the cytosol. 2-amino-4-hydroxy-6-hydroxymethyldihydropteridine diphosphokinase (EC 2.7.6.3), encoded by 546342.4.544.peg.
- meso-2,6-Diaminoheptanedioate + Water + Nicotinamide adenine dinucleotide phosphate <-> proton + L-2-Amino-6-oxopimelate + Nicotinamide adenine dinucleotide phosphate - reduced + Ammonium in the cytosol. Meso-diaminopimelate D-dehydrogenase (EC 1.4.1.16), encoded by 546342.4.1441.peg.
- 7,8-dihydroneopterin 3-triphosphate(4-) + Water -> Dihydroneopterin monophosphate + proton + Diphosphate in the cytosol. Dihydroneopterin triphosphate pyrophosphatase (EC 3.6.1.-), no gene assigned.
- Dihydroneopterin monophosphate + Water -> Dihydroneopterin + hydrogenphosphate in the cytosol. Dihydroneopterin monophosphate dephosphorylase (EC 3.6.1.-), no gene assigned.
- 5-formyltetrahydrofolate(2-) + ATP -> ADP + 5,10-Methenyltetrahydrofolate + hydrogenphosphate in the cytosol. 5-Formethyltetrahydrofolate Cyclo-Ligase (EC 6.3.3.2), encoded by SAA6008_RS08045.
- 5,10-Methylenetetrahydrofolate + Nicotinamide adenine dinucleotide phosphate <-> 5,10-Methenyltetrahydrofolate + Nicotinamide adenine dinucleotide phosphate - reduced in the cytosol. Methylenetetrahydrofolate Dehydrogenase (NADP) (EC 1.5.1.5), encoded by SAA6008_RS05375 and SAA6008_RS05375.
- 5-Methyltetrahydrofolate + Nicotinamide adenine dinucleotide phosphate <-> 2 proton + 5,10-Methylenetetrahydrofolate + Nicotinamide adenine dinucleotide phosphate - reduced in the cytosol. methylenetetrahydrofolate reductase NADPH2 (EC 1.5.1.20), encoded by SAA6008_RS01720.
- GTP + Water -> Formamidopyrimidine nucleoside triphosphate in the cytosol. GTP 7, 8-8, 9-Dihydrolase (EC 3.5.4.16), encoded by SAA6008_RS03035.
- Formamidopyrimidine nucleoside triphosphate + Water -> 2,5-Diaminopyrimidine nucleoside triphosphate + Formate + proton in the cytosol. Formamidopyrimidine Nucleoside Triphosphate 7, 8-8, 9-Dihydrolase (EC 3.5.4.16), encoded by SAA6008_RS03035.
- 2,5-Diaminopyrimidine nucleoside triphosphate -> 2,5-Diamino-6-(5-triphosphoryl-3,4-trihydroxy-2-oxopentyl)- amino-4-oxopyrimidine in the cytosol. GTP 7, 8-8, 9-Dihydrolase (EC 3.5.4.16), encoded by SAA6008_RS03035.
- 7,8-dihydroneopterin 3-triphosphate(4-) + Water -> 2,5-Diamino-6-(5-triphosphoryl-3,4-trihydroxy-2-oxopentyl)- amino-4-oxopyrimidine in the cytosol. 2-Amino-4-Hydroxy-6- (Erythro-1, 2, 3-Trihydroxypropyl) Dihydropteridine Triphosphate 7, 8-8, 9-Dihydrolase (EC 3.5.4.16), encoded by SAA6008_RS03035.

Subsystem: Folate metabolism